One subsystem of CA2 (SystemsBioinformatics/pub-data), a genome-scale metabolic model of an organism or community that the file does not name: 14 reactions and 8 genes.
The model file names no subsystems; reactions are grouped by the subsystem or pathway that their identifiers have in BiGG, VMH, KEGG or MetaCyc, so a group may be only a fragment of its pathway.

- NAD+ + Benzyl alcohol <=> H+ + NADH + Benzaldehyde in the cytosol. Benzyl alcohol dehydrogenase (EC 1.1.1.90), no gene assigned. BioCyc: META:BENZYL-ALC-DEHYDROGENASE-RXN
MetaNetX (MNX) Equation: MNXR987
KEGG Reaction: R01487;R01763
- H2O + NAD+ + Benzaldehyde => 2 H+ + NADH + Benzoate in the cytosol. Benzaldehyde dehydrogenase (EC 1.2.1.29), encoded by BP0919. BioCyc: META:BENZALDEHYDE-DEHYDROGENASE-NAD+-RXN
MetaNetX (MNX) Equation: MNXR988
KEGG Reaction: R01419;R01486
RHEA: 11840;11841;11842;11843
UniPathway Reaction: UCR01419;UER00988
- ATP + 4 H+ + CoA + Benzoate => AMP + Diphosphate + Benzoyl-CoA in the cytosol. Benzoate CoA ligase (EC 6.2.1.25), encoded by BP0311. RHEA: 10132;10133;10134;10135
BioCyc: META:BENZOATE--COA-LIGASE-RXN
MetaNetX (MNX) Equation: MNXR9744
KEGG Reaction: R01422
- 4 H+ + CoA + O-Succinylbenzoyl-CoA <=> Succinyl-CoA + Benzoyl-CoA in the cytosol. Benzoylsuccinyl-CoA thiolase, no gene assigned. MetaNetX (MNX) Equation: MNXR81819
- 4 H+ + Succinyl-CoA + Benzoate <=> Succinate + Benzoyl-CoA in the cytosol. Succinyl:benzoate CoA transferase, encoded by BP2977. MetaNetX (MNX) Equation: MNXR84236
- Succinyl-CoA + Benzylsuccinate <=> Succinate + Benzylsuccinyl-CoA in the cytosol. Benzylsuccinate CoA-transferase (EC 2.8.3.15), encoded by BP0438 and BP0642. RHEA: 16469;16470;16471;16472
BioCyc: META:RXN-864
MetaNetX (MNX) Equation: MNXR71186
KEGG Reaction: R05588
- FAD + Benzylsuccinyl-CoA <=> FADH2 + E-Phenylitaconyl-CoA in the cytosol. Benzylsuccinyl-CoA dehydrogenase, no gene assigned. RHEA: 20876;20877;20878;20879
MetaNetX (MNX) Equation: MNXR81835
- H2O + E-Phenylitaconyl-CoA <=> (Hydroxymethylphenyl)succinyl-CoA in the cytosol. Phenylitaconyl-CoA hydratase (EC 4.2.1.-), encoded by BP3706. BioCyc: META:RXN-902
MetaNetX (MNX) Equation: MNXR16220
KEGG Reaction: R05599
- NAD+ + (Hydroxymethylphenyl)succinyl-CoA <=> H+ + NADH + O-Succinylbenzoyl-CoA in the cytosol. 2-[hydroxy(phenyl)methyl]-succinyl-CoA dehydrogenase, encoded by BP2554. MetaNetX (MNX) Equation: MNXR83119
- Succinyl-CoA + 4-Hydroxybenzoate <=> Succinate + 4 hydroxybenoyl CoA in the cytosol. Succinyl:4-hydroxybenzoate CoA transferase, encoded by BP2977. MetaNetX (MNX) Equation: MNXR84237
- 6 H+ + 4 hydroxybenoyl CoA + Ferredoxin (reduced form 4:2) => H2O + Benzoyl-CoA + Ferredoxin (oxidized form 4:2) in the cytosol. 4-hydroxybenzoylCoA reducatse, encoded by BP0684A. MetaNetX (MNX) Equation: MNXR81398
- Fumarate + Toluene <=> Benzylsuccinate in the cytosol. Benzylsuccinate synthase (EC 4.1.99.11), no gene assigned. BioCyc: META:RXN-863
MetaNetX (MNX) Equation: MNXR70689
KEGG Reaction: R05598
- H2O + NAD+ + 4-Hydroxybenzaldehyde => 2 H+ + NADH + 4-Hydroxybenzoate in the cytosol. VNDH 2 (EC 1.2.1.64), encoded by BP0919. RHEA: 20305;20306;20307;20308
BioCyc: META:HYDROXYBENZALDEHYDE-OXIDATION-NAD-RXN
MetaNetX (MNX) Equation: MNXR5337
KEGG Reaction: R01293
- ATP + CoA + 4-Hydroxybenzoate => AMP + Diphosphate + 4 hydroxybenoyl CoA in the cytosol. 4-hydroxybenzoate--coenzyme A ligase (EC 6.2.1.27), encoded by BP0311. RHEA: 23116;23117;23118;23119
BioCyc: META:4-HYDROXYBENZOATE--COA-LIGASE-RXN
MetaNetX (MNX) Equation: MNXR8588
KEGG Reaction: R01300

Subsystem: Aromatic Compound degradation